Pathway: Biosynthesis of cofactors - Corynebacterium diphtheriae INCA 402 (part 1 of 2)
KEGG pathway cdh01240
Organism: Corynebacterium diphtheriae INCA 402 (Prokaryotes > Bacteria > Actinomycetota > Corynebacterium)
Projected from a reference pathway through KEGG orthologs, so not all of it need apply to this organism.
Class: Pathway map

Cobalamin biosynthesis, cobyrinate a,c-diamide => cobalamin (module M00122, complete in this genome):
1) Cob(II)yrinate a,c diamide => Adenosyl cobyrinate a,c diamide. 2 ATP + 2 Cob(II)yrinate a,c diamide + [Reduced NADPH---hemoprotein reductase] <=> 2 Triphosphate + 2 Adenosyl cobyrinate a,c diamide + [Oxidized NADPH---hemoprotein reductase] (R12184, EC 2.5.1.17). Catalysed by cob(I)alamin adenosyltransferase: CDB402_1755; cob(I)alamin adenosyltransferase: CDB402_1398.
2) Adenosyl cobyrinate a,c diamide => Adenosyl cobyrinate hexaamide. Adenosyl cobyrinate a,c diamide + 4 L-Glutamine + 4 ATP + 4 H2O <=> Adenosyl cobyrinate hexaamide + 4 L-Glutamate + 4 Orthophosphate + 4 ADP (R05225, EC 6.3.5.10). Catalysed by adenosylcobyric acid synthase: cobQ (CDB402_1404).
3) Adenosyl cobyrinate hexaamide => Adenosyl cobinamide. ATP + Adenosyl cobyrinate hexaamide + (R)-1-Aminopropan-2-ol <=> ADP + Orthophosphate + Adenosyl cobinamide (R07302, EC 6.3.1.10). Catalysed by adenosylcobinamide-phosphate synthase: CDB402_1576.
4) Adenosyl cobinamide => Adenosyl cobinamide phosphate. Adenosyl cobinamide + ATP <=> Adenosyl cobinamide phosphate + ADP (R05221, EC 2.7.1.156). Catalysed by adenosylcobinamide kinase / adenosylcobinamide-phosphate guanylyltransferase: cobU (CDB402_1536). Alternatively: Adenosyl cobinamide + GTP <=> Adenosyl cobinamide phosphate + GDP (R06558, EC 2.7.1.156). Catalysed by adenosylcobinamide kinase / adenosylcobinamide-phosphate guanylyltransferase: cobU.
  Alternative to steps 3-4: Adenosyl cobyrinate hexaamide => Adenosyl cobinamide phosphate. Adenosyl cobyrinate hexaamide + D-1-Aminopropan-2-ol O-phosphate + ATP <=> Adenosyl cobinamide phosphate + ADP + Orthophosphate (R06529, EC 6.3.1.10). Catalysed by adenosylcobinamide-phosphate synthase: CDB402_1576.
5) Adenosyl cobinamide phosphate => Adenosine-GDP-cobinamide. Adenosyl cobinamide phosphate + GTP <=> Adenosine-GDP-cobinamide + Diphosphate (R05222, EC 2.7.7.62). Catalysed by adenosylcobinamide kinase / adenosylcobinamide-phosphate guanylyltransferase: cobU.
6) New starting compound: Dimethylbenzimidazole => N1-(5-Phospho-alpha-D-ribosyl)-5,6-dimethylbenzimidazole. Nicotinate D-ribonucleotide + Dimethylbenzimidazole <=> Nicotinate + N1-(5-Phospho-alpha-D-ribosyl)-5,6-dimethylbenzimidazole + H+ (R04148, EC 2.4.2.21). Catalysed by nicotinate-nucleotide--dimethylbenzimidazole phosphoribosyltransferase: cobT (CDB402_1537).
7) N1-(5-Phospho-alpha-D-ribosyl)-5,6-dimethylbenzimidazole => alpha-Ribazole. N1-(5-Phospho-alpha-D-ribosyl)-5,6-dimethylbenzimidazole + H2O <=> alpha-Ribazole + Orthophosphate (R04594, EC 3.1.3.73). Catalysed by ribonuclease H / adenosylcobalamin/alpha-ribazole phosphatase: CDB402_1569.
8) Adenosine-GDP-cobinamide + alpha-Ribazole => Cobamide coenzyme. Cobamide coenzyme + GMP <=> Adenosine-GDP-cobinamide + alpha-Ribazole (R05223, EC 2.7.8.26). Catalysed by adenosylcobinamide-GDP ribazoletransferase: cobS (CDB402_1538).

Heme biosynthesis, bacteria, glutamyl-tRNA => coproporphyrin III => heme (module M00926, complete in this genome):
1) L-Glutamyl-tRNA(Glu) => (S)-4-Amino-5-oxopentanoate. L-Glutamyl-tRNA(Glu) + NADPH + H+ <=> (S)-4-Amino-5-oxopentanoate + tRNA(Glu) + NADP+ (R04109, EC 1.2.1.70). Catalysed by glutamyl-tRNA reductase: hemA (CDB402_0314).
2) (S)-4-Amino-5-oxopentanoate => 5-Aminolevulinate. 5-Aminolevulinate <=> (S)-4-Amino-5-oxopentanoate (R02272, EC 5.4.3.8). Catalysed by glutamate-1-semialdehyde 2,1-aminomutase: hemL (CDB402_0323).
3) 5-Aminolevulinate => Porphobilinogen. 2 5-Aminolevulinate <=> Porphobilinogen + 2 H2O (R00036, EC 4.2.1.24). Catalysed by porphobilinogen synthase: hemB (CDB402_0317).
4) Porphobilinogen => Hydroxymethylbilane. 4 Porphobilinogen + H2O <=> Hydroxymethylbilane + 4 Ammonia (R00084, EC 2.5.1.61). Catalysed by hydroxymethylbilane synthase: hemC (CDB402_0315).
5) Hydroxymethylbilane => Uroporphyrinogen III. Hydroxymethylbilane <=> Uroporphyrinogen III + H2O (R03165, EC 4.2.1.75). Catalysed by uroporphyrinogen III methyltransferase / synthase: hemD (CDB402_0316).
6) Uroporphyrinogen III => Coproporphyrinogen III. Uroporphyrinogen III <=> Coproporphyrinogen III + 4 CO2 (R03197, EC 4.1.1.37). Catalysed by uroporphyrinogen decarboxylase: hemE (CDB402_0321).
7) Coproporphyrinogen III => Coproporphyrin III. Coproporphyrinogen III + 3 Oxygen <=> Coproporphyrin III + 3 Hydrogen peroxide (R04178, EC 1.3.3.15). Catalysed by protoporphyrinogen/coproporphyrinogen III oxidase: hemG (CDB402_0322).
8) Coproporphyrin III => Fe-coproporphyrin III. Fe-coproporphyrin III + 2 H+ <=> Coproporphyrin III + Fe2+ (R11329, EC 4.99.1.9). Catalysed by protoporphyrin/coproporphyrin ferrochelatase: hemH (CDB402_1186).
9) Fe-coproporphyrin III => Heme. Fe-coproporphyrin III + 2 Hydrogen peroxide <=> Heme + 2 CO2 + 4 H2O (R11522, EC 1.3.98.5). Catalysed by hydrogen peroxide-dependent heme synthase: CDB402_1305.

NAD biosynthesis, aspartate => quinolinate => NAD (module M00115, complete in this genome):
1) L-Aspartate => Iminoaspartate. L-Aspartate + Oxygen <=> Iminoaspartate + Hydrogen peroxide (R00481, EC 1.4.3.16). Catalysed by L-aspartate oxidase: nadB (CDB402_2105).
2) Iminoaspartate => Quinolinate. Quinolinate + 2 H2O + Orthophosphate <=> Iminoaspartate + Glycerone phosphate (R04292, EC 2.5.1.72). Catalysed by quinolinate synthase: nadA (CDB402_2104).
3) Quinolinate => Nicotinate D-ribonucleotide. Nicotinate D-ribonucleotide + Diphosphate + CO2 <=> Quinolinate + 5-Phospho-alpha-D-ribose 1-diphosphate (R03348, EC 2.4.2.19). Catalysed by nicotinate-nucleotide pyrophosphorylase (carboxylating): nadC (CDB402_2106).
4) Nicotinate D-ribonucleotide => Deamino-NAD+. ATP + Nicotinate D-ribonucleotide <=> Diphosphate + Deamino-NAD+ (R03005, EC 2.7.7.18). Catalysed by nicotinate-nucleotide adenylyltransferase: CDB402_1663.
5) Deamino-NAD+ => NAD+. ATP + Deamino-NAD+ + Ammonia <=> AMP + Diphosphate + NAD+ (R00189, EC 6.3.1.5). Catalysed by NAD+ synthase: nadE (CDB402_1739).

Coenzyme A biosynthesis, pantothenate => CoA (module M00120, complete in this genome):
1) Pantothenate => D-4'-Phosphopantothenate. ATP + Pantothenate <=> ADP + D-4'-Phosphopantothenate (R03018, EC 2.7.1.33). Catalysed by type I pantothenate kinase: coaA (CDB402_0810).
2) D-4'-Phosphopantothenate => (R)-4'-Phosphopantothenoyl-L-cysteine. CTP + D-4'-Phosphopantothenate + L-Cysteine <=> CMP + Diphosphate + (R)-4'-Phosphopantothenoyl-L-cysteine (R04231, EC 6.3.2.5). Catalysed by phosphopantothenoylcysteine decarboxylase / phosphopantothenate---cysteine ligase: dfp (CDB402_1230).
3) (R)-4'-Phosphopantothenoyl-L-cysteine => Pantetheine 4'-phosphate. (R)-4'-Phosphopantothenoyl-L-cysteine <=> Pantetheine 4'-phosphate + CO2 (R03269, EC 4.1.1.36). Catalysed by phosphopantothenoylcysteine decarboxylase / phosphopantothenate---cysteine ligase: dfp.
4) Pantetheine 4'-phosphate => Dephospho-CoA. ATP + Pantetheine 4'-phosphate <=> Diphosphate + Dephospho-CoA (R03035, EC 2.7.7.3). Catalysed by pantetheine-phosphate adenylyltransferase: coaD (CDB402_1014).
5) Dephospho-CoA => CoA. ATP + Dephospho-CoA <=> ADP + CoA (R00130, EC 2.7.1.24). Catalysed by dephospho-CoA kinase: coaE (CDB402_1039).

Biotin biosynthesis, pimeloyl-ACP/CoA => biotin (module M00123, complete in this genome):
1) Pimeloyl-[acyl-carrier protein] => 8-Amino-7-oxononanoate. Pimeloyl-[acyl-carrier protein] + L-Alanine <=> 8-Amino-7-oxononanoate + Acyl-carrier protein + CO2 (R10124, EC 2.3.1.47). Catalysed by 8-amino-7-oxononanoate synthase: CDB402_1293.
2) New starting compound: Pimeloyl-CoA => 8-Amino-7-oxononanoate. Pimeloyl-CoA + L-Alanine <=> 8-Amino-7-oxononanoate + CoA + CO2 (R03210, EC 2.3.1.47). Catalysed by 8-amino-7-oxononanoate synthase: CDB402_1293.
3) 8-Amino-7-oxononanoate => 7,8-Diaminononanoate. S-Adenosyl-L-methionine + 8-Amino-7-oxononanoate <=> S-Adenosyl-4-methylthio-2-oxobutanoate + 7,8-Diaminononanoate (R03231, EC 2.6.1.62). Catalysed by adenosylmethionine---8-amino-7-oxononanoate aminotransferase: bioA (CDB402_1101).
4) 7,8-Diaminononanoate => Dethiobiotin. ATP + 7,8-Diaminononanoate + CO2 <=> ADP + Orthophosphate + Dethiobiotin (R03182, EC 6.3.3.3). Catalysed by dethiobiotin synthetase: bioD1 (CDB402_1099), bioD (CDB402_1102).
5) Dethiobiotin => Biotin. Dethiobiotin + Sulfur donor + 2 S-Adenosyl-L-methionine + 2 e- + 2 H+ <=> Biotin + 2 L-Methionine + 2 5'-Deoxyadenosine (R01078, EC 2.8.1.6). Catalysed by biotin synthase: bioB (CDB402_0069), CDB402_0999.

Adenine ribonucleotide biosynthesis, IMP => ADP,ATP (module M00049, complete in this genome):
1) IMP => N6-(1,2-Dicarboxyethyl)-AMP. GTP + IMP + L-Aspartate <=> GDP + Orthophosphate + N6-(1,2-Dicarboxyethyl)-AMP (R01135, EC 6.3.4.4). Catalysed by adenylosuccinate synthase: purA (CDB402_1917).
2) N6-(1,2-Dicarboxyethyl)-AMP => AMP. N6-(1,2-Dicarboxyethyl)-AMP <=> Fumarate + AMP (R01083, EC 4.3.2.2). Catalysed by adenylosuccinate lyase: purB (CDB402_1795).
3) AMP => ADP. ATP + AMP <=> 2 ADP (R00127, EC 2.7.4.3). Catalysed by adenylate kinase: adk (CDB402_0450).
4) ADP => ATP. ATP + NDP <=> ADP + Nucleoside triphosphate (R00331, EC 2.7.4.6). Catalysed by nucleoside-diphosphate kinase: ndk (CDB402_1671).

C1-unit interconversion, prokaryotes (module M00140, complete in this genome):
1) Tetrahydrofolate => 5,10-Methylenetetrahydrofolate. 5,10-Methylenetetrahydrofolate + Glycine + H2O <=> Tetrahydrofolate + L-Serine (R00945, EC 2.1.2.1). Catalysed by glycine hydroxymethyltransferase: glyA (CDB402_0811).
2) 5,10-Methylenetetrahydrofolate <=> 5,10-Methenyltetrahydrofolate. 5,10-Methylenetetrahydrofolate + NADP+ <=> 5,10-Methenyltetrahydrofolate + NADPH (R01220, EC 1.5.1.5). Catalysed by methylenetetrahydrofolate dehydrogenase (NADP+) / methenyltetrahydrofolate cyclohydrolase: folD (CDB402_0530).
3) 5,10-Methenyltetrahydrofolate <=> 10-Formyltetrahydrofolate. 5,10-Methenyltetrahydrofolate + H2O <=> 10-Formyltetrahydrofolate + H+ (R01655, EC 3.5.4.9). Catalysed by methylenetetrahydrofolate dehydrogenase (NADP+) / methenyltetrahydrofolate cyclohydrolase: folD.
4) 10-Formyltetrahydrofolate => Tetrahydrofolate. Tetrahydrofolate + Formate + ATP <=> ADP + Orthophosphate + 10-Formyltetrahydrofolate (R00943, EC 6.3.4.3). Catalysed by formate--tetrahydrofolate ligase: fhs (CDB402_1162).

Lipoic acid biosynthesis, plants and bacteria, octanoyl-ACP => dihydrolipoyl-E2/H (module M00881, complete in this genome):
1) Octanoyl-[acp] => [Lipoyl-carrier protein E2]-N6-octanoyl-L-lysine. Octanoyl-[acp] + Lipoyl-carrier protein E2 <=> [Lipoyl-carrier protein E2]-N6-octanoyl-L-lysine + Acyl-carrier protein (R12427, EC 2.3.1.181). Catalysed by lipoyl(octanoyl) transferase: lipB (CDB402_1543).
2) [Lipoyl-carrier protein E2]-N6-octanoyl-L-lysine => Enzyme N6-(dihydrolipoyl)lysine. [Lipoyl-carrier protein E2]-N6-octanoyl-L-lysine + [Fe-S] cluster scaffold protein carrying a [4Fe-4S]2+ cluster + 2 S-Adenosyl-L-methionine + 2 Reduced [2Fe-2S] ferredoxin + 8 H+ <=> Enzyme N6-(dihydrolipoyl)lysine + [Fe-S] cluster scaffold protein + 2 Hydrogen sulfide + 4 Fe2+ + 2 L-Methionine + 2 5'-Deoxyadenosine + 2 Oxidized [2Fe-2S] ferredoxin (R12423, EC 2.8.1.8). Catalysed by lipoyl synthase: CDB402_1544.
3) From the substrate of step 1: Octanoyl-[acp] => [Glycine cleavage system H]-N6-octanoyl-L-lysine. Octanoyl-[acp] + Glycine cleavage system H <=> [Glycine cleavage system H]-N6-octanoyl-L-lysine + Acyl-carrier protein (R12428, EC 2.3.1.181). Catalysed by lipoyl(octanoyl) transferase: lipB.
4) [Glycine cleavage system H]-N6-octanoyl-L-lysine => Dihydrolipoylprotein. [Glycine cleavage system H]-N6-octanoyl-L-lysine + [Fe-S] cluster scaffold protein carrying a [4Fe-4S]2+ cluster + 2 S-Adenosyl-L-methionine + 2 Reduced [2Fe-2S] ferredoxin + 8 H+ <=> Dihydrolipoylprotein + [Fe-S] cluster scaffold protein + 2 Hydrogen sulfide + 4 Fe2+ + 2 L-Methionine + 2 5'-Deoxyadenosine + 2 Oxidized [2Fe-2S] ferredoxin (R12424, EC 2.8.1.8). Catalysed by lipoyl synthase: CDB402_1544.

Cobalamin biosynthesis, aerobic, uroporphyrinogen III => precorrin 2 => cobyrinate a,c-diamide (module M00925, partly present):
1) Uroporphyrinogen III => Precorrin 2. 2 S-Adenosyl-L-methionine + Uroporphyrinogen III <=> 2 S-Adenosyl-L-homocysteine + Precorrin 2 (R03194, EC 2.1.1.107). Catalysed by uroporphyrin-III C-methyltransferase: CDB402_1394; uroporphyrinogen III methyltransferase / synthase: hemD.
2) Precorrin 2 => Precorrin 3A. S-Adenosyl-L-methionine + Precorrin 2 <=> S-Adenosyl-L-homocysteine + Precorrin 3A + H+ (R03948, EC 2.1.1.130). Catalysed by precorrin-2 C20-methyltransferase / precorrin-3B C17-methyltransferase: cobIJ (CDB402_1142).
3) Precorrin 3A => Precorrin 3B. Precorrin 3A + Oxygen + NADH + H+ <=> Precorrin 3B + NAD+ + H2O (R05217, EC 1.14.13.83). Catalysed by precorrin-3B synthase: CDB402_1140.
4) Precorrin 3B => Precorrin 4. S-Adenosyl-L-methionine + Precorrin 3B <=> S-Adenosyl-L-homocysteine + Precorrin 4 (R05180, EC 2.1.1.131). Catalysed by precorrin-2 C20-methyltransferase / precorrin-3B C17-methyltransferase: cobIJ.
5) Precorrin 4 => Precorrin 5. S-Adenosyl-L-methionine + Precorrin 4 <=> S-Adenosyl-L-homocysteine + Precorrin 5 (R05181, EC 2.1.1.133). Catalysed by precorrin-4/cobalt-precorrin-4 C11-methyltransferase: cobM (CDB402_1144).
6) Precorrin 5 => Precorrin 6X. Precorrin 6X + Acetate + S-Adenosyl-L-homocysteine <=> Precorrin 5 + S-Adenosyl-L-methionine + H2O (R05219, EC 2.1.1.152). Catalysed by precorrin-6A synthase: CDB402_0709.
7) Precorrin 6X => Precorrin 6Y. Precorrin 6Y + NADP+ <=> Precorrin 6X + NADPH + H+ (R05150, EC 1.3.1.54). Catalysed by precorrin-6A/cobalt-precorrin-6A reductase: cobK (CDB402_1143).
8) Precorrin 6Y => Precorrin 8X. 2 S-Adenosyl-L-methionine + Precorrin 6Y <=> 2 S-Adenosyl-L-homocysteine + Precorrin 8X + CO2 (R05149, EC 2.1.1.132). Catalysed by precorrin-6B C5,15-methyltransferase / cobalt-precorrin-6B C5,C15-methyltransferase: cobL (CDB402_1145).
9) Precorrin 8X <=> Hydrogenobyrinate (R05177, EC 5.4.99.61). Catalysed by precorrin-8X/cobalt-precorrin-8 methylmutase: cobH (CDB402_1141).
10) Hydrogenobyrinate => Hydrogenobyrinate a,c diamide. Hydrogenobyrinate + 2 L-Glutamine + 2 ATP + 2 H2O <=> Hydrogenobyrinate a,c diamide + 2 Orthophosphate + 2 L-Glutamate + 2 ADP (R05224, EC 6.3.5.9). Catalysed by cobyrinic acid a,c-diamide synthase: CDB402_1397.
11) Hydrogenobyrinate a,c diamide => Cob(II)yrinate a,c diamide. Hydrogenobyrinate a,c diamide + Cobalt ion + ATP + H2O <=> Cob(II)yrinate a,c diamide + Orthophosphate + ADP + H+ (R05227, EC 6.6.1.2). Catalysed by cobaltochelatase CobN: cobN (CDB402_1139).

Heme biosynthesis, plants and bacteria, glutamate => heme (module M00121, partly present):
1) L-Glutamate => L-Glutamyl-tRNA(Glu). tRNA(Glu) + L-Glutamate + ATP <=> L-Glutamyl-tRNA(Glu) + Diphosphate + AMP (R05578, EC 6.1.1.17). Catalysed by glutamyl-tRNA synthetase: gltX (CDB402_0168), gltS (CDB402_0992).
2) L-Glutamyl-tRNA(Glu) => (S)-4-Amino-5-oxopentanoate. Reaction R04109 (hemA), as in step 1 of module M00926.
3) (S)-4-Amino-5-oxopentanoate => 5-Aminolevulinate. Reaction R02272 (hemL), as in step 2 of module M00926.
4) 5-Aminolevulinate => Porphobilinogen. Reaction R00036 (hemB), as in step 3 of module M00926.
5) Porphobilinogen => Hydroxymethylbilane. Reaction R00084 (hemC), as in step 4 of module M00926.
6) Hydroxymethylbilane => Uroporphyrinogen III. Reaction R03165 (hemD), as in step 5 of module M00926.
7) Uroporphyrinogen III => Coproporphyrinogen III. Reaction R03197 (hemE), as in step 6 of module M00926.
8) Coproporphyrinogen III => Protoporphyrinogen IX. Reaction R03220 or R06895. No gene is listed for this step.
9) Protoporphyrinogen IX => Protoporphyrin. Protoporphyrinogen IX + 3 Oxygen <=> Protoporphyrin + 3 Hydrogen peroxide (R03222, EC 1.3.3.4). Catalysed by protoporphyrinogen/coproporphyrinogen III oxidase: hemG.
10) Protoporphyrin => Heme. Protoporphyrin + Fe2+ <=> Heme + 2 H+ (R00310, EC 4.98.1.1). Catalysed by protoporphyrin/coproporphyrin ferrochelatase: hemH.

Riboflavin biosynthesis, plants and bacteria, GTP => riboflavin/FMN/FAD (module M00125, partly present):
1) GTP => 2,5-Diamino-6-(5-phospho-D-ribosylamino)pyrimidin-4(3H)-one. GTP + 4 H2O <=> Formate + 2,5-Diamino-6-(5-phospho-D-ribosylamino)pyrimidin-4(3H)-one + 2 Orthophosphate (R00425, EC 3.5.4.25). Catalysed by 3,4-dihydroxy 2-butanone 4-phosphate synthase / GTP cyclohydrolase II: ribA (CDB402_1221).
2) 2,5-Diamino-6-(5-phospho-D-ribosylamino)pyrimidin-4(3H)-one => 5-Amino-6-(5'-phosphoribosylamino)uracil. 2,5-Diamino-6-(5-phospho-D-ribosylamino)pyrimidin-4(3H)-one + H2O <=> 5-Amino-6-(5'-phosphoribosylamino)uracil + Ammonia (R03459, EC 3.5.4.26). Catalysed by diaminohydroxyphosphoribosylaminopyrimidine deaminase / 5-amino-6-(5-phosphoribosylamino)uracil reductase: CDB402_1223.
3) 5-Amino-6-(5'-phosphoribosylamino)uracil => 5-Amino-6-(5'-phospho-D-ribitylamino)uracil. 5-Amino-6-(5'-phospho-D-ribitylamino)uracil + NADP+ <=> 5-Amino-6-(5'-phosphoribosylamino)uracil + NADPH + H+ (R03458, EC 1.1.1.193). Catalysed by diaminohydroxyphosphoribosylaminopyrimidine deaminase / 5-amino-6-(5-phosphoribosylamino)uracil reductase: CDB402_1223.
4) 5-Amino-6-(5'-phospho-D-ribitylamino)uracil => 5-Amino-6-(1-D-ribitylamino)uracil. Reaction R07280. No gene is listed for this step.
5) New starting compound: D-Ribulose 5-phosphate => L-3,4-Dihydroxybutan-2-one 4-phosphate. D-Ribulose 5-phosphate <=> L-3,4-Dihydroxybutan-2-one 4-phosphate + Formate (R07281, EC 4.1.99.12). Catalysed by 3,4-dihydroxy 2-butanone 4-phosphate synthase / GTP cyclohydrolase II: ribA.
6) 5-Amino-6-(1-D-ribitylamino)uracil + L-3,4-Dihydroxybutan-2-one 4-phosphate => 6,7-Dimethyl-8-(D-ribityl)lumazine. 5-Amino-6-(1-D-ribitylamino)uracil + L-3,4-Dihydroxybutan-2-one 4-phosphate <=> 6,7-Dimethyl-8-(D-ribityl)lumazine + 2 H2O + Orthophosphate (R04457, EC 2.5.1.78). Catalysed by 6,7-dimethyl-8-ribityllumazine synthase: ribH (CDB402_1220).
7) 6,7-Dimethyl-8-(D-ribityl)lumazine => Riboflavin. 2 6,7-Dimethyl-8-(D-ribityl)lumazine <=> Riboflavin + 5-Amino-6-(1-D-ribitylamino)uracil (R00066, EC 2.5.1.9). Catalysed by riboflavin synthase: ribE (CDB402_1222).
8) Riboflavin => FMN. ATP + Riboflavin <=> ADP + FMN (R00549, EC 2.7.1.26). Catalysed by riboflavin kinase / FMN adenylyltransferase: CDB402_1380.
9) FMN => FAD. ATP + FMN <=> Diphosphate + FAD (R00161, EC 2.7.7.2). Catalysed by riboflavin kinase / FMN adenylyltransferase: CDB402_1380.

Menaquinone biosynthesis, chorismate (+ polyprenyl-PP) => menaquinol (module M00116, partly present):
1) Chorismate <=> Isochorismate. Reaction R01717. No gene is listed for this step.
2) Isochorismate => 2-Succinyl-5-enolpyruvyl-6-hydroxy-3-cyclohexene-1-carboxylate. Isochorismate + 2-Oxoglutarate <=> 2-Succinyl-5-enolpyruvyl-6-hydroxy-3-cyclohexene-1-carboxylate + CO2 (R08165, EC 2.2.1.9). Catalysed by 2-succinyl-5-enolpyruvyl-6-hydroxy-3-cyclohexene-1-carboxylate synthase: menD (CDB402_0337).
3) 2-Succinyl-5-enolpyruvyl-6-hydroxy-3-cyclohexene-1-carboxylate => (1R,6R)-6-Hydroxy-2-succinylcyclohexa-2,4-diene-1-carboxylate. Reaction R08166. No gene is listed for this step.
4) (1R,6R)-6-Hydroxy-2-succinylcyclohexa-2,4-diene-1-carboxylate => 2-Succinylbenzoate. 2-Succinylbenzoate + H2O <=> (1R,6R)-6-Hydroxy-2-succinylcyclohexa-2,4-diene-1-carboxylate (R04031, EC 4.2.1.113). Catalysed by o-succinylbenzoate synthase: menC (CDB402_0336).
